Carbon metabolism - Chlamydia psittaci 84/55
KEGG pathway cpsb01200
Organism: Chlamydia psittaci 84/55 (Prokaryotes > Bacteria > Chlamydiota > Chlamydia)
The steps and any description are KEGG's general ones. This genome's genes are matched to them by orthology.
Class: Pathway map

[Pentose phosphate pathway (Pentose phosphate cycle) (module M00004, complete in this genome)]
1. beta-D-Glucose 6-phosphate => D-Glucono-1,5-lactone 6-phosphate. beta-D-Glucose 6-phosphate + NADP+ <=> D-Glucono-1,5-lactone 6-phosphate + NADPH + H+ (R02736, EC 1.1.1.363, 1.1.1.49). Catalysed by glucose-6-phosphate 1-dehydrogenase: zwf (B595_0627). Alternatively: beta-D-Glucose 6-phosphate + NAD+ <=> D-Glucono-1,5-lactone 6-phosphate + NADH + H+ (R10907, EC 1.1.1.363). Catalysed by glucose-6-phosphate 1-dehydrogenase: zwf.
2. D-Glucono-1,5-lactone 6-phosphate => 6-Phospho-D-gluconate. D-Glucono-1,5-lactone 6-phosphate + H2O <=> 6-Phospho-D-gluconate (R02035, EC 3.1.1.31). Catalysed by 6-phosphogluconolactonase: pgl (B595_0626).
3. 6-Phospho-D-gluconate => D-Ribulose 5-phosphate. 6-Phospho-D-gluconate + NADP+ <=> D-Ribulose 5-phosphate + CO2 + NADPH + H+ (R01528, EC 1.1.1.44). Catalysed by 6-phosphogluconate dehydrogenase: gnd (B595_0505). Alternatively: 6-Phospho-D-gluconate + NAD+ <=> D-Ribulose 5-phosphate + CO2 + NADH + H+ (R10221, EC 1.1.1.343). Catalysed by 6-phosphogluconate dehydrogenase: gnd.
4. D-Ribulose 5-phosphate <=> D-Xylulose 5-phosphate (R01529, EC 5.1.3.1). Catalysed by ribulose-phosphate 3-epimerase: rpe (B595_0639).
5. From the product of step 3: D-Ribulose 5-phosphate <=> D-Ribose 5-phosphate. D-Ribose 5-phosphate <=> D-Ribulose 5-phosphate (R01056, EC 5.3.1.6). Catalysed by ribose 5-phosphate isomerase A: rpiA (B595_0735).
6. D-Ribose 5-phosphate + D-Xylulose 5-phosphate <=> Sedoheptulose 7-phosphate + D-Glyceraldehyde 3-phosphate. Sedoheptulose 7-phosphate + D-Glyceraldehyde 3-phosphate <=> D-Ribose 5-phosphate + D-Xylulose 5-phosphate (R01641, EC 2.2.1.1). Catalysed by transketolase: B595_0996, B595_0998.
7. Sedoheptulose 7-phosphate + D-Glyceraldehyde 3-phosphate <=> D-Erythrose 4-phosphate + D-Fructose 6-phosphate (R08575, EC 2.2.1.2). Catalysed by transaldolase: tal (B595_0794).
8. D-Erythrose 4-phosphate + D-Xylulose 5-phosphate <=> D-Fructose 6-phosphate + D-Glyceraldehyde 3-phosphate. D-Fructose 6-phosphate + D-Glyceraldehyde 3-phosphate <=> D-Erythrose 4-phosphate + D-Xylulose 5-phosphate (R01067, EC 2.2.1.1). Catalysed by transketolase: B595_0996, B595_0998.
9. D-Fructose 6-phosphate <=> alpha-D-Glucose 6-phosphate. alpha-D-Glucose 6-phosphate <=> D-Fructose 6-phosphate (R13199, EC 5.3.1.9). Catalysed by glucose-6-phosphate isomerase: B595_0843.
10. alpha-D-Glucose 6-phosphate <=> beta-D-Glucose 6-phosphate (R02739, EC 5.3.1.9). Catalysed by glucose-6-phosphate isomerase: B595_0843.

[Glycolysis, core module involving three-carbon compounds (module M00002, complete in this genome)]
1. Glycerone phosphate <=> D-Glyceraldehyde 3-phosphate. D-Glyceraldehyde 3-phosphate <=> Glycerone phosphate (R01015, EC 5.3.1.1). Catalysed by triosephosphate isomerase (TIM): tpiA (B595_0360).
2. D-Glyceraldehyde 3-phosphate <=> 3-Phospho-D-glyceroyl phosphate. D-Glyceraldehyde 3-phosphate + Orthophosphate + NAD+ <=> 3-Phospho-D-glyceroyl phosphate + NADH + H+ (R01061, EC 1.2.1.12). Catalysed by glyceraldehyde 3-phosphate dehydrogenase (phosphorylating): gap (B595_0134).
3. 3-Phospho-D-glyceroyl phosphate <=> 3-Phospho-D-glycerate. ATP + 3-Phospho-D-glycerate <=> ADP + 3-Phospho-D-glyceroyl phosphate (R01512, EC 2.7.2.3). Catalysed by phosphoglycerate kinase: pgk (B595_0078).
4. 3-Phospho-D-glycerate <=> 2-Phospho-D-glycerate. 2-Phospho-D-glycerate <=> 3-Phospho-D-glycerate (R01518, EC 5.4.2.11). Catalysed by 2,3-bisphosphoglycerate-dependent phosphoglycerate mutase: gpm1 (B595_1035).
5. 2-Phospho-D-glycerate <=> Phosphoenolpyruvate. 2-Phospho-D-glycerate <=> Phosphoenolpyruvate + H2O (R00658, EC 4.2.1.11). Catalysed by enolase 1/2/3: eno (B595_1104).
6. Phosphoenolpyruvate => Pyruvate. ATP + Pyruvate <=> ADP + Phosphoenolpyruvate (R00200, EC 2.7.1.40). Catalysed by pyruvate kinase: pyk (B595_0779).

[Citrate cycle, second carbon oxidation, 2-oxoglutarate => oxaloacetate (module M00011, complete in this genome)]
1. 2-Oxoglutarate + Enzyme N6-(lipoyl)lysine => [Dihydrolipoyllysine-residue succinyltransferase] S-succinyldihydrolipoyllysine. 2-Oxoglutarate + Thiamin diphosphate <=> 3-Carboxy-1-hydroxypropyl-ThPP + CO2 (R00621, EC 1.2.4.2). Catalysed by 2-oxoglutarate dehydrogenase E1 component: sucA (B595_0488). Then: 3-Carboxy-1-hydroxypropyl-ThPP + Enzyme N6-(lipoyl)lysine <=> [Dihydrolipoyllysine-residue succinyltransferase] S-succinyldihydrolipoyllysine + Thiamin diphosphate (R03316, EC 1.2.4.2). Catalysed by 2-oxoglutarate dehydrogenase E1 component: sucA. Alternatively: 2-Oxoglutarate + Enzyme N6-(lipoyl)lysine <=> [Dihydrolipoyllysine-residue succinyltransferase] S-succinyldihydrolipoyllysine + CO2 (R01700, EC 1.2.4.2). Catalysed by 2-oxoglutarate dehydrogenase E1 component: sucA.
2. [Dihydrolipoyllysine-residue succinyltransferase] S-succinyldihydrolipoyllysine => Succinyl-CoA + Enzyme N6-(dihydrolipoyl)lysine. Succinyl-CoA + Enzyme N6-(dihydrolipoyl)lysine <=> CoA + [Dihydrolipoyllysine-residue succinyltransferase] S-succinyldihydrolipoyllysine (R02570, EC 2.3.1.61). Catalysed by 2-oxoglutarate dehydrogenase E2 component (dihydrolipoamide succinyltransferase): B595_0252, sucB (B595_0489).
3. Enzyme N6-(dihydrolipoyl)lysine => Enzyme N6-(lipoyl)lysine. Enzyme N6-(dihydrolipoyl)lysine + NAD+ <=> Enzyme N6-(lipoyl)lysine + NADH + H+ (R07618, EC 1.8.1.4). Catalysed by dihydrolipoyl dehydrogenase: lpdA (B595_1068).
4. Succinyl-CoA <=> Succinate. ATP + Succinate + CoA <=> ADP + Orthophosphate + Succinyl-CoA (R00405, EC 6.2.1.5). Catalysed by succinyl-CoA synthetase alpha subunit: sucD (B595_0897); succinyl-CoA synthetase beta subunit: sucC (B595_0898).
5. Succinate <=> Fumarate. Quinone + Succinate <=> Hydroquinone + Fumarate (R02164, EC 1.3.5.1). Catalysed by succinate dehydrogenase flavoprotein subunit: sdhA (B595_1111); succinate dehydrogenase iron-sulfur subunit: B595_1110; succinate dehydrogenase cytochrome b subunit: B595_1112.
6. Fumarate <=> (S)-Malate. (S)-Malate <=> Fumarate + H2O (R01082, EC 4.2.1.2). Catalysed by fumarate hydratase, class II: fumC (B595_0858).
7. (S)-Malate <=> Oxaloacetate. (S)-Malate + NAD+ <=> Oxaloacetate + NADH + H+ (R00342, EC 1.1.1.37). Catalysed by malate dehydrogenase: mdh (B595_0841).

[Reductive pentose phosphate cycle (Calvin cycle) (module M00165, partly present)]
1. CO2 + D-Ribulose 1,5-bisphosphate => 3-Phospho-D-glycerate. Reaction R00024. No gene is listed for this step.
2. 3-Phospho-D-glycerate <=> 3-Phospho-D-glyceroyl phosphate. Reaction R01512 (pgk), as in step 3 of module M00002.
3. 3-Phospho-D-glyceroyl phosphate <=> D-Glyceraldehyde 3-phosphate. Reaction R01061 (gap), as in step 2 of module M00002.
4. D-Glyceraldehyde 3-phosphate <=> Glycerone phosphate. Reaction R01015 (tpiA), as in step 1 of module M00002.
5. D-Glyceraldehyde 3-phosphate + Glycerone phosphate <=> D-Fructose 1,6-bisphosphate. D-Fructose 1,6-bisphosphate <=> Glycerone phosphate + D-Glyceraldehyde 3-phosphate (R01068, EC 4.1.2.13). Catalysed by fructose-bisphosphate aldolase, class I: B595_0579.
6. D-Fructose 1,6-bisphosphate => D-Fructose 6-phosphate. Reaction R00762. No gene is listed for this step.
7. D-Fructose 6-phosphate + D-Glyceraldehyde 3-phosphate <=> D-Erythrose 4-phosphate + D-Xylulose 5-phosphate. Reaction R01067 (B595_0996, B595_0998), as in step 8 of module M00004.
8. D-Erythrose 4-phosphate + Glycerone phosphate => Sedoheptulose 1,7-bisphosphate. Sedoheptulose 1,7-bisphosphate <=> Glycerone phosphate + D-Erythrose 4-phosphate (R01829, EC 4.1.2.13). Catalysed by fructose-bisphosphate aldolase, class I: B595_0579.
9. From the product of step 7: D-Erythrose 4-phosphate + D-Fructose 6-phosphate <=> Sedoheptulose 7-phosphate + D-Glyceraldehyde 3-phosphate. Reaction R08575 (tal), as in step 7 of module M00004.
10. From the product of step 8: Sedoheptulose 1,7-bisphosphate => Sedoheptulose 7-phosphate. Reaction R01845. No gene is listed for this step.
11. Sedoheptulose 7-phosphate + D-Glyceraldehyde 3-phosphate <=> D-Ribose 5-phosphate + D-Xylulose 5-phosphate. Reaction R01641 (B595_0996, B595_0998), as in step 6 of module M00004.
12. D-Ribose 5-phosphate <=> D-Ribulose 5-phosphate. Reaction R01056 (rpiA), as in step 5 of module M00004.
13. From the product of step 11: D-Xylulose 5-phosphate <=> D-Ribulose 5-phosphate. Reaction R01529 (rpe), as in step 4 of module M00004.
14. D-Ribulose 5-phosphate => D-Ribulose 1,5-bisphosphate. Reaction R01523. No gene is listed for this step.

[Further reactions]
- Acetyl-CoA => Malonyl-CoA. ATP + Acetyl-CoA + HCO3- <=> ADP + Orthophosphate + Malonyl-CoA (R00742, EC 6.4.1.2). Catalysed by acetyl-CoA carboxylase, biotin carboxylase subunit: accC (B595_0642); acetyl-CoA carboxylase carboxyl transferase subunit alpha: accA (B595_0438); acetyl-CoA carboxylase carboxyl transferase subunit beta: accD (B595_0399); acetyl-CoA carboxylase biotin carboxyl carrier protein: accB (B595_0641).
- D-Fructose 6-phosphate => D-Fructose 1,6-bisphosphate. ATP + D-Fructose 6-phosphate <=> ADP + D-Fructose 1,6-bisphosphate (R00756, EC 2.7.1.11). Catalysed by 6-phosphofructokinase 1: B595_0701.
- Glycine => L-Serine. 5,10-Methylenetetrahydrofolate + Glycine + H2O <=> Tetrahydrofolate + L-Serine (R00945, EC 2.1.2.1). Catalysed by glycine hydroxymethyltransferase: glyA (B595_0259).
- Glycine => Ammonia. Glycine + Tetrahydrofolate + NAD+ <=> 5,10-Methylenetetrahydrofolate + Ammonia + CO2 + NADH + H+ (R01221, EC 1.4.1.27). Catalysed by dihydrolipoyl dehydrogenase: lpdA; glycine cleavage system H protein: gcvH (B595_0414).
- 10-Formyltetrahydrofolate => 5,10-Methenyltetrahydrofolate. 5,10-Methenyltetrahydrofolate + H2O <=> 10-Formyltetrahydrofolate + H+ (R01655, EC 3.5.4.9). Catalysed by methylenetetrahydrofolate dehydrogenase (NADP+) / methenyltetrahydrofolate cyclohydrolase: B595_0522.
- 5,10-Methenyltetrahydrofolate => 5,10-Methylenetetrahydrofolate. 5,10-Methylenetetrahydrofolate + NADP+ <=> 5,10-Methenyltetrahydrofolate + NADPH (R01220, EC 1.5.1.5). Catalysed by methylenetetrahydrofolate dehydrogenase (NADP+) / methenyltetrahydrofolate cyclohydrolase: B595_0522.
- Dihydrolipoylprotein => Lipoylprotein. Dihydrolipoylprotein + NAD+ <=> Lipoylprotein + NADH + H+ (R03815, EC 1.8.1.4). Catalysed by dihydrolipoyl dehydrogenase: lpdA.
- Pyruvate => Acetyl-CoA. Pyruvate + CoA + NAD+ <=> Acetyl-CoA + CO2 + NADH + H+ (R00209, EC 1.2.1.104). Catalysed by pyruvate dehydrogenase E1 component subunit alpha: pdhA (B595_0555); pyruvate dehydrogenase E1 component subunit beta: pdhB (B595_0554); dihydrolipoyl dehydrogenase: lpdA; pyruvate dehydrogenase E2 component (dihydrolipoyllysine-residue acetyltransferase): B595_0553.
- 2-Oxoglutarate => Succinyl-CoA. 2-Oxoglutarate + CoA + NAD+ <=> Succinyl-CoA + CO2 + NADH + H+ (R08549, EC 1.2.1.105). Catalysed by 2-oxoglutarate dehydrogenase E1 component: sucA; dihydrolipoyl dehydrogenase: lpdA; 2-oxoglutarate dehydrogenase E2 component (dihydrolipoamide succinyltransferase): B595_0252, sucB.
- alpha-D-Glucose 6-phosphate <=> beta-D-Fructose 6-phosphate (R02740, EC 5.3.1.9). Catalysed by glucose-6-phosphate isomerase: B595_0843.

[Modules complete in this genome]
- Citrate cycle, second carbon oxidation, 2-oxoglutarate => oxaloacetate (M00011)
- Glycolysis, core module involving three-carbon compounds (M00002)
- Pentose phosphate pathway (Pentose phosphate cycle) (M00004)
- Pentose phosphate pathway, oxidative phase, glucose-6P => ribulose-5P (M00006)
- Pentose phosphate pathway, non-oxidative phase, fructose-6P => ribose-5P (M00007)
- Pyruvate oxidation, pyruvate => acetyl-CoA (M00307)
